filtered-Reactions.tbl (DriesClose/Validation-PaRMMoSaHN): L-leucine degradation V (oxidative Stickland reaction)
Organism: an organism or community that the file does not name
3 reactions and 1 gene.

reaction | equation | compartment | EC | gene rule | PMID
rxn00806_c0: L-Leucine:2-oxoglutarate aminotransferase | 2-Oxoglutarate + L-Leucine <=> L-Glutamate + 4MOP | cytosol | 2.6.1.42 | MAHDIM_07335 | -
rxn00903_c0: L-Valine:2-oxoglutarate aminotransferase | 2-Oxoglutarate + L-Valine <=> L-Glutamate + 3-Methyl-2-oxobutanoate | cytosol | 2.6.1.42 | MAHDIM_07335 | -
rxn01575_c0: L-Isoleucine:2-oxoglutarate aminotransferase | 2-Oxoglutarate + L-Isoleucine <=> L-Glutamate + 3MOP | cytosol | 2.6.1.42 | MAHDIM_07335 | -